Beta-alanine metabolism in Staphylococcus aureus M0312
Subsystem of AGORA2 Staphylococcus aureus M0312, a genome-scale metabolic model of Staphylococcus aureus M0312, version 2.01. It holds 4 reactions and 3 genes.

1. Aminobutyraldehyde Dehydrogenase (ABUTD), EC 1.2.1.-, 1.2.1.19, 1.2.1.3
   4-Aminobutanal + Water + Nicotinamide adenine dinucleotide → 4-Aminobutanoate + 2 proton + Nicotinamide adenine dinucleotide - reduced  (cytosol)
   Genes: B961_RS12565 or B961_RS11515
   Rhea 19108; KEGG R02549; MetaNetX MNXR95191

2. 4-Aminobutyraldehyde:nad[c]+ oxidoreductase (ABUTR), EC 1.2.1.3
   4-Aminobutanal + Water + Nicotinamide adenine dinucleotide phosphate ⇌ 4-Aminobutanoate + 2 proton + Nicotinamide adenine dinucleotide phosphate - reduced  (cytosol)
   Genes: B961_RS12565 or B961_RS11515
   MetaNetX MNXR14923

3. Aspartate 1-Decarboxylase (ASP1DC), EC 4.1.1.11, 4.1.1.15
   L-aspartate + proton → beta-alanine + Carbon dioxide  (cytosol)
   Genes: 1224928.3.2185.peg
   Rhea 19500; KEGG R00489; MetaNetX MNXR96077

4. Beta-Aminopropion Aldehyde:NAD+ Oxidoreductase (BAMPPALDOX)
   beta-Aminopropion aldehyde + Water + Nicotinamide adenine dinucleotide → beta-alanine + 2 proton + Nicotinamide adenine dinucleotide - reduced  (cytosol)
   Genes: B961_RS12565 or B961_RS11515
   MetaNetX MNXR95891

Genes: B961_RS12565, B961_RS11515, 1224928.3.2185.peg